# Microbial metabolism in diverse environments - Crystallibacter crystallopoietes (part 1 of 3)
KEGG pathway acry01120
Organism: Crystallibacter crystallopoietes (Prokaryotes > Bacteria > Actinomycetota > Crystallibacter)
The steps and any description are KEGG's general ones. This genome's genes are matched to them by orthology.
Class: Pathway map

Pentose phosphate pathway (Pentose phosphate cycle) (module M00004, complete in this genome):
1. beta-D-Glucose 6-phosphate <=> D-Glucono-1,5-lactone 6-phosphate. beta-D-Glucose 6-phosphate + NADP+ <=> D-Glucono-1,5-lactone 6-phosphate + NADPH + H+ (R02736, EC 1.1.1.363, 1.1.1.49). Catalysed by glucose-6-phosphate 1-dehydrogenase: AC20117_18235, AC20117_20105. Alternatively: beta-D-Glucose 6-phosphate + NAD+ <=> D-Glucono-1,5-lactone 6-phosphate + NADH + H+ (R10907, EC 1.1.1.363). Catalysed by glucose-6-phosphate 1-dehydrogenase: AC20117_18235, AC20117_20105.
2. D-Glucono-1,5-lactone 6-phosphate <=> 6-Phospho-D-gluconate. D-Glucono-1,5-lactone 6-phosphate + H2O <=> 6-Phospho-D-gluconate (R02035, EC 3.1.1.31). Catalysed by 6-phosphogluconolactonase: AC20117_18225.
3. 6-Phospho-D-gluconate <=> D-Ribulose 5-phosphate. 6-Phospho-D-gluconate + NADP+ <=> D-Ribulose 5-phosphate + CO2 + NADPH + H+ (R01528, EC 1.1.1.44). Catalysed by 6-phosphogluconate dehydrogenase: AC20117_07365, AC20117_19945. Alternatively: 6-Phospho-D-gluconate + NAD+ <=> D-Ribulose 5-phosphate + CO2 + NADH + H+ (R10221, EC 1.1.1.343). Catalysed by 6-phosphogluconate dehydrogenase: AC20117_07365, AC20117_19945.
4. D-Ribulose 5-phosphate <=> D-Xylulose 5-phosphate (R01529, EC 5.1.3.1). Catalysed by ribulose-phosphate 3-epimerase: AC20117_17830.
5. From the product of step 3: D-Ribulose 5-phosphate <=> D-Ribose 5-phosphate. D-Ribose 5-phosphate <=> D-Ribulose 5-phosphate (R01056, EC 5.3.1.6). Catalysed by ribose 5-phosphate isomerase B: AC20117_09270, AC20117_19655.
6. D-Ribose 5-phosphate + D-Xylulose 5-phosphate <=> Sedoheptulose 7-phosphate + D-Glyceraldehyde 3-phosphate. Sedoheptulose 7-phosphate + D-Glyceraldehyde 3-phosphate <=> D-Ribose 5-phosphate + D-Xylulose 5-phosphate (R01641, EC 2.2.1.1). Catalysed by transketolase: AC20117_09295, AC20117_09300, AC20117_18250.
7. Sedoheptulose 7-phosphate + D-Glyceraldehyde 3-phosphate <=> D-Erythrose 4-phosphate + D-Fructose 6-phosphate (R08575, EC 2.2.1.2). Catalysed by transaldolase: AC20117_18245.
8. D-Erythrose 4-phosphate + D-Xylulose 5-phosphate <=> D-Fructose 6-phosphate + D-Glyceraldehyde 3-phosphate. D-Fructose 6-phosphate + D-Glyceraldehyde 3-phosphate <=> D-Erythrose 4-phosphate + D-Xylulose 5-phosphate (R01067, EC 2.2.1.1). Catalysed by transketolase: AC20117_09295, AC20117_09300, AC20117_18250.
9. D-Fructose 6-phosphate <=> alpha-D-Glucose 6-phosphate. alpha-D-Glucose 6-phosphate <=> D-Fructose 6-phosphate (R13199, EC 5.3.1.9). Catalysed by glucose-6-phosphate isomerase: AC20117_18240.
10. alpha-D-Glucose 6-phosphate <=> beta-D-Glucose 6-phosphate (R02739, EC 5.3.1.9). Catalysed by glucose-6-phosphate isomerase: AC20117_18240.

Benzoate degradation, benzoate => catechol / methylbenzoate => methylcatechol (module M00551, complete in this genome):
1. Benzoate <=> (1R,6S)-1,6-Dihydroxycyclohexa-2,4-diene-1-carboxylate. Benzoate + NADH + H+ + Oxygen <=> (1R,6S)-1,6-Dihydroxycyclohexa-2,4-diene-1-carboxylate + NAD+ (R05621, EC 1.14.12.10). Catalysed by benzoate/toluate 1,2-dioxygenase subunit alpha: AC20117_04375, AC20117_04970; benzoate/toluate 1,2-dioxygenase subunit beta: AC20117_04370, AC20117_04975; benzoate/toluate 1,2-dioxygenase reductase component: AC20117_04365, AC20117_04980.
2. (1R,6S)-1,6-Dihydroxycyclohexa-2,4-diene-1-carboxylate <=> Catechol. (1R,6S)-1,6-Dihydroxycyclohexa-2,4-diene-1-carboxylate + NAD+ <=> Catechol + NADH + CO2 + H+ (R00813, EC 1.3.1.25). Catalysed by dihydroxycyclohexadiene carboxylate dehydrogenase: benD (AC20117_04985).
3. New starting compound: Toluate <=> cis-1,2-Dihydroxy-4-methylcyclohexa-3,5-diene-1-carboxylate. Toluate + Oxygen + NADH + H+ <=> cis-1,2-Dihydroxy-4-methylcyclohexa-3,5-diene-1-carboxylate + NAD+ (R05290, EC 1.14.12.-). Catalysed by benzoate/toluate 1,2-dioxygenase subunit alpha: AC20117_04375, AC20117_04970; benzoate/toluate 1,2-dioxygenase subunit beta: AC20117_04370, AC20117_04975; benzoate/toluate 1,2-dioxygenase reductase component: AC20117_04365, AC20117_04980.
4. cis-1,2-Dihydroxy-4-methylcyclohexa-3,5-diene-1-carboxylate <=> 4-Methylcatechol. cis-1,2-Dihydroxy-4-methylcyclohexa-3,5-diene-1-carboxylate + NAD+ <=> 4-Methylcatechol + CO2 + NADH + H+ (R05292, EC 1.3.1.67). Catalysed by dihydroxycyclohexadiene carboxylate dehydrogenase: benD.
5. New starting compound: o-Toluate <=> 1,2-Dihydroxy-6-methylcyclohexa-3,5-dienecarboxylate. o-Toluate + Oxygen + NADH + H+ <=> 1,2-Dihydroxy-6-methylcyclohexa-3,5-dienecarboxylate + NAD+ (R05428, EC 1.14.12.-). Catalysed by benzoate/toluate 1,2-dioxygenase subunit alpha: AC20117_04375, AC20117_04970; benzoate/toluate 1,2-dioxygenase subunit beta: AC20117_04370, AC20117_04975; benzoate/toluate 1,2-dioxygenase reductase component: AC20117_04365, AC20117_04980.
6. 1,2-Dihydroxy-6-methylcyclohexa-3,5-dienecarboxylate <=> 2,3-Dihydroxytoluene. 1,2-Dihydroxy-6-methylcyclohexa-3,5-dienecarboxylate + NAD+ <=> 2,3-Dihydroxytoluene + NADH + CO2 + H+ (R05314, EC 1.3.1.68). Catalysed by dihydroxycyclohexadiene carboxylate dehydrogenase: benD.
7. New starting compound: m-Methylbenzoate <=> 1,6-Dihydroxy-5-methylcyclohexa-2,4-dienecarboxylate. m-Methylbenzoate + NADH + Oxygen + H+ <=> 1,6-Dihydroxy-5-methylcyclohexa-2,4-dienecarboxylate + NAD+ (R05665, EC 1.14.12.-). Catalysed by benzoate/toluate 1,2-dioxygenase subunit alpha: AC20117_04375, AC20117_04970; benzoate/toluate 1,2-dioxygenase subunit beta: AC20117_04370, AC20117_04975; benzoate/toluate 1,2-dioxygenase reductase component: AC20117_04365, AC20117_04980.
8. 1,6-Dihydroxy-5-methylcyclohexa-2,4-dienecarboxylate <=> 2,3-Dihydroxytoluene. 1,6-Dihydroxy-5-methylcyclohexa-2,4-dienecarboxylate + NAD+ <=> 2,3-Dihydroxytoluene + CO2 + NADH + H+ (R05309, EC 1.3.1.-). Catalysed by dihydroxycyclohexadiene carboxylate dehydrogenase: benD.

Ectoine biosynthesis, aspartate => ectoine (module M00033, complete in this genome):
1. L-Aspartate <=> 4-Phospho-L-aspartate. ATP + L-Aspartate <=> ADP + 4-Phospho-L-aspartate (R00480, EC 2.7.2.4). Catalysed by aspartate kinase: AC20117_07025, AC20117_08505, AC20117_20620.
2. 4-Phospho-L-aspartate <=> L-Aspartate 4-semialdehyde. L-Aspartate 4-semialdehyde + Orthophosphate + NADP+ <=> 4-Phospho-L-aspartate + NADPH + H+ (R02291, EC 1.2.1.11). Catalysed by aspartate-semialdehyde dehydrogenase: AC20117_01825.
3. L-Aspartate 4-semialdehyde <=> L-2,4-Diaminobutanoate. L-Glutamate + L-Aspartate 4-semialdehyde <=> 2-Oxoglutarate + L-2,4-Diaminobutanoate (R06977, EC 2.6.1.76). Catalysed by diaminobutyrate-2-oxoglutarate transaminase: AC20117_07020, AC20117_07925, AC20117_20625.
4. L-2,4-Diaminobutanoate <=> N(gamma)-Acetyldiaminobutyrate. L-2,4-Diaminobutanoate + Acetyl-CoA <=> N(gamma)-Acetyldiaminobutyrate + CoA (R06978, EC 2.3.1.178). Catalysed by L-2,4-diaminobutyric acid acetyltransferase: AC20117_07920.
5. N(gamma)-Acetyldiaminobutyrate <=> Ectoine. N(gamma)-Acetyldiaminobutyrate <=> H2O + Ectoine (R06979, EC 4.2.1.108). Catalysed by L-ectoine synthase: ectC (AC20117_07930).

Methylcitrate cycle (module M00982, complete in this genome):
1. Oxaloacetate + Propanoyl-CoA <=> 2-Methylcitrate. 2-Methylcitrate + CoA <=> Propanoyl-CoA + Oxaloacetate + H2O (R00931, EC 2.3.3.5). Catalysed by 2-methylcitrate synthase: AC20117_17080.
2. 2-Methylcitrate <=> 2-Methyl-trans-aconitate. Reaction R11263. No gene is listed for this step.
3. 2-Methyl-trans-aconitate <=> (Z)-But-2-ene-1,2,3-tricarboxylate. Reaction R11264. No gene is listed for this step.
  Alternative to steps 2-3: 2-Methylcitrate <=> (Z)-But-2-ene-1,2,3-tricarboxylate. 2-Methylcitrate <=> (Z)-But-2-ene-1,2,3-tricarboxylate + H2O (R04424, EC 4.2.1.79). Catalysed by 2-methylcitrate dehydratase: AC20117_17090.
4. (Z)-But-2-ene-1,2,3-tricarboxylate <=> (2S,3R)-3-Hydroxybutane-1,2,3-tricarboxylate. (2S,3R)-3-Hydroxybutane-1,2,3-tricarboxylate <=> (Z)-But-2-ene-1,2,3-tricarboxylate + H2O (R04425, EC 4.2.1.99). Catalysed by aconitate hydratase A / 2-methylisocitrate dehydratase: AC20117_11370, AC20117_17640.
5. (2S,3R)-3-Hydroxybutane-1,2,3-tricarboxylate <=> Succinate. (2S,3R)-3-Hydroxybutane-1,2,3-tricarboxylate <=> Pyruvate + Succinate (R00409, EC 4.1.3.30). Catalysed by isocitrate/methylisocitrate lyase: AC20117_08645; methylisocitrate lyase: AC20117_17085.
6. Succinate <=> Fumarate. Quinone + Succinate <=> Hydroquinone + Fumarate (R02164, EC 1.3.5.1). Catalysed by succinate dehydrogenase flavoprotein subunit: AC20117_05860, AC20117_13695; succinate dehydrogenase iron-sulfur subunit: AC20117_13690; succinate dehydrogenase cytochrome b subunit: AC20117_13705; succinate dehydrogenase membrane anchor subunit: AC20117_13700.
7. Fumarate <=> (S)-Malate. (S)-Malate <=> Fumarate + H2O (R01082, EC 4.2.1.2). Catalysed by fumarate hydratase, class II: aspA (AC20117_13960).
8. (S)-Malate <=> Oxaloacetate. (S)-Malate + Quinone <=> Oxaloacetate + Hydroquinone (R00361, EC 1.1.5.4). Catalysed by malate dehydrogenase (quinone): AC20117_21325.

Reductive pentose phosphate cycle (Calvin cycle) (module M00165, partly present):
1. CO2 + D-Ribulose 1,5-bisphosphate <=> 3-Phospho-D-glycerate. Reaction R00024. No gene is listed for this step.
2. 3-Phospho-D-glycerate <=> 3-Phospho-D-glyceroyl phosphate. ATP + 3-Phospho-D-glycerate <=> ADP + 3-Phospho-D-glyceroyl phosphate (R01512, EC 2.7.2.3). Catalysed by phosphoglycerate kinase: AC20117_18205.
3. 3-Phospho-D-glyceroyl phosphate <=> D-Glyceraldehyde 3-phosphate. D-Glyceraldehyde 3-phosphate + Orthophosphate + NAD+ <=> 3-Phospho-D-glyceroyl phosphate + NADH + H+ (R01061, EC 1.2.1.12). Catalysed by glyceraldehyde 3-phosphate dehydrogenase (phosphorylating): AC20117_04110, AC20117_18200, AC20117_19890.
4. D-Glyceraldehyde 3-phosphate <=> Glycerone phosphate (R01015, EC 5.3.1.1). Catalysed by triosephosphate isomerase (TIM): AC20117_18210.
5. D-Glyceraldehyde 3-phosphate + Glycerone phosphate <=> D-Fructose 1,6-bisphosphate. D-Fructose 1,6-bisphosphate <=> Glycerone phosphate + D-Glyceraldehyde 3-phosphate (R01068, EC 4.1.2.13). Catalysed by fructose-bisphosphate aldolase, class II: AC20117_08295.
6. D-Fructose 1,6-bisphosphate <=> D-Fructose 6-phosphate. D-Fructose 1,6-bisphosphate + H2O <=> D-Fructose 6-phosphate + Orthophosphate (R00762, EC 3.1.3.11). Catalysed by fructose-1,6-bisphosphatase II: AC20117_13975.
7. D-Fructose 6-phosphate + D-Glyceraldehyde 3-phosphate <=> D-Erythrose 4-phosphate + D-Xylulose 5-phosphate. Reaction R01067 (AC20117_09295, AC20117_09300, AC20117_18250), as in step 8 of module M00004.
8. D-Erythrose 4-phosphate + Glycerone phosphate <=> Sedoheptulose 1,7-bisphosphate. Sedoheptulose 1,7-bisphosphate <=> Glycerone phosphate + D-Erythrose 4-phosphate (R01829, EC 4.1.2.13). Catalysed by fructose-bisphosphate aldolase, class II: AC20117_08295.
9. From the product of step 7: D-Erythrose 4-phosphate + D-Fructose 6-phosphate <=> Sedoheptulose 7-phosphate + D-Glyceraldehyde 3-phosphate. Reaction R08575 (AC20117_18245), as in step 7 of module M00004.
10. From the product of step 8: Sedoheptulose 1,7-bisphosphate <=> Sedoheptulose 7-phosphate. Reaction R01845. No gene is listed for this step.
11. Sedoheptulose 7-phosphate + D-Glyceraldehyde 3-phosphate <=> D-Ribose 5-phosphate + D-Xylulose 5-phosphate. Reaction R01641 (AC20117_09295, AC20117_09300, AC20117_18250), as in step 6 of module M00004.
12. D-Ribose 5-phosphate <=> D-Ribulose 5-phosphate. Reaction R01056 (AC20117_09270, AC20117_19655), as in step 5 of module M00004.
13. From the product of step 11: D-Xylulose 5-phosphate <=> D-Ribulose 5-phosphate. Reaction R01529 (AC20117_17830), as in step 4 of module M00004.
14. D-Ribulose 5-phosphate <=> D-Ribulose 1,5-bisphosphate. Reaction R01523. No gene is listed for this step.

Reductive citrate cycle (Arnon-Buchanan cycle) (module M00173, partly present):
1. Acetyl-CoA <=> Pyruvate. Reaction R01196 or R10866. No gene is listed for this step.
2. Pyruvate <=> Phosphoenolpyruvate. ATP + Pyruvate + H2O <=> AMP + Phosphoenolpyruvate + Orthophosphate (R00199, EC 2.7.9.2). Catalysed by pyruvate, water dikinase: AC20117_03125, AC20117_09955, AC20117_09960.
3. Phosphoenolpyruvate <=> Oxaloacetate. Orthophosphate + Oxaloacetate <=> H2O + Phosphoenolpyruvate + CO2 (R00345, EC 4.1.1.31). Catalysed by phosphoenolpyruvate carboxylase: AC20117_09935.
  Alternative to steps 2-3: Pyruvate <=> Oxaloacetate. ATP + Pyruvate + HCO3- <=> ADP + Orthophosphate + Oxaloacetate (R00344, EC 6.4.1.1). Catalysed by pyruvate carboxylase: AC20117_17195.
4. Oxaloacetate <=> (S)-Malate. Reaction R00342. No gene is listed for this step.
5. (S)-Malate <=> Fumarate. Reaction R01082 (aspA), as in step 7 of module M00982.
6. Fumarate <=> Succinate. Reaction R02164 (AC20117_05860, AC20117_13695, AC20117_13690, AC20117_13705, AC20117_13700), as in step 6 of module M00982.
7. Succinate <=> Succinyl-CoA. ATP + Succinate + CoA <=> ADP + Orthophosphate + Succinyl-CoA (R00405, EC 6.2.1.5). Catalysed by succinyl-CoA synthetase alpha subunit: AC20117_10890; succinyl-CoA synthetase beta subunit: AC20117_10885.
8. Succinyl-CoA <=> 2-Oxoglutarate. Reaction R01197. No gene is listed for this step.
9. 2-Oxoglutarate <=> Isocitrate. Isocitrate + NADP+ <=> 2-Oxoglutarate + CO2 + NADPH + H+ (R00267, EC 1.1.1.42). Catalysed by isocitrate dehydrogenase: AC20117_13475.
10. Isocitrate <=> cis-Aconitate. Isocitrate <=> cis-Aconitate + H2O (R01900, EC 4.2.1.3). Catalysed by aconitate hydratase: AC20117_11370, AC20117_17640.
11. cis-Aconitate <=> Citrate. Citrate <=> cis-Aconitate + H2O (R01325, EC 4.2.1.3). Catalysed by aconitate hydratase: AC20117_11370, AC20117_17640.
12. Citrate <=> (3S)-Citryl-CoA. Reaction R01322. No gene is listed for this step.
13. (3S)-Citryl-CoA <=> Oxaloacetate + Acetyl-CoA. Reaction R00354. No gene is listed for this step.

Phenylacetate degradation, phenylaxetate => acetyl-CoA/succinyl-CoA (module M00878, partly present):
1. Phenylacetic acid <=> Phenylacetyl-CoA. ATP + Phenylacetic acid + CoA <=> AMP + Diphosphate + Phenylacetyl-CoA (R02539, EC 6.2.1.30). Catalysed by phenylacetate-CoA ligase: AC20117_02375.
2. Phenylacetyl-CoA <=> 2-(1,2-Epoxy-1,2-dihydrophenyl)acetyl-CoA. Phenylacetyl-CoA + Oxygen + NADPH + H+ <=> 2-(1,2-Epoxy-1,2-dihydrophenyl)acetyl-CoA + H2O + NADP+ (R09838, EC 1.14.13.149). Catalysed by ring-1,2-phenylacetyl-CoA epoxidase subunit PaaC: AC20117_02345; ring-1,2-phenylacetyl-CoA epoxidase subunit PaaD: AC20117_02340; ring-1,2-phenylacetyl-CoA epoxidase subunit PaaE: AC20117_02335.
3. 2-(1,2-Epoxy-1,2-dihydrophenyl)acetyl-CoA <=> 2-Oxepin-2(3H)-ylideneacetyl-CoA (R09837, EC 5.3.3.18). Catalysed by 2-(1,2-epoxy-1,2-dihydrophenyl)acetyl-CoA isomerase: AC20117_06875.
4. 2-Oxepin-2(3H)-ylideneacetyl-CoA <=> 3-Oxo-5,6-dehydrosuberyl-CoA semialdehyde. 2-Oxepin-2(3H)-ylideneacetyl-CoA + H2O <=> 3-Oxo-5,6-dehydrosuberyl-CoA semialdehyde (R09836, EC 3.3.2.12). Catalysed by oxepin-CoA hydrolase / 3-oxo-5,6-dehydrosuberyl-CoA semialdehyde dehydrogenase: AC20117_02390.
5. 3-Oxo-5,6-dehydrosuberyl-CoA semialdehyde <=> 3-Oxo-5,6-dehydrosuberyl-CoA. 3-Oxo-5,6-dehydrosuberyl-CoA semialdehyde + NADP+ + H2O <=> 3-Oxo-5,6-dehydrosuberyl-CoA + NADPH + H+ (R09820, EC 1.2.1.91). Catalysed by oxepin-CoA hydrolase / 3-oxo-5,6-dehydrosuberyl-CoA semialdehyde dehydrogenase: AC20117_02390.
6. 3-Oxo-5,6-dehydrosuberyl-CoA <=> 5-Carboxy-2-pentenoyl-CoA. 3-Oxo-5,6-dehydrosuberyl-CoA + CoA <=> 5-Carboxy-2-pentenoyl-CoA + Acetyl-CoA (R09839, EC 2.3.1.223). Catalysed by 2-(1,2-epoxy-1,2-dihydrophenyl)acetyl-CoA isomerase: AC20117_06875.
7. 5-Carboxy-2-pentenoyl-CoA <=> (3S)-3-Hydroxyadipyl-CoA. Reaction R06942. No gene is listed for this step.
8. (3S)-3-Hydroxyadipyl-CoA <=> 3-Oxoadipyl-CoA. (3S)-3-Hydroxyadipyl-CoA + NAD+ <=> 3-Oxoadipyl-CoA + NADH + H+ (R06941, EC 1.1.1.157). Catalysed by 3-hydroxybutyryl-CoA dehydrogenase: AC20117_02415, AC20117_06910, AC20117_12300.
9. 3-Oxoadipyl-CoA <=> Succinyl-CoA. Succinyl-CoA + Acetyl-CoA <=> CoA + 3-Oxoadipyl-CoA (R00829, EC 2.3.1.16). Catalysed by acetyl-CoA acyltransferase: AC20117_17700.

Xylene degradation, xylene => methylbenzoate (module M00537, partly present):
1. p-Xylene <=> 4-Methylbenzyl alcohol. Reaction R05288. No gene is listed for this step.
2. 4-Methylbenzyl alcohol <=> p-Tolualdehyde. 4-Methylbenzyl alcohol + NAD+ <=> p-Tolualdehyde + NADH + H+ (R05282, EC 1.1.1.90). Catalysed by aryl-alcohol dehydrogenase: AC20117_13010.
3. p-Tolualdehyde <=> Toluate. p-Tolualdehyde + NADP+ + H2O <=> Toluate + NADPH + H+ (R05289, EC 1.2.1.28). Catalysed by benzaldehyde dehydrogenase (NAD): AC20117_09240.
4. New starting compound: o-Xylene <=> 2-Methylbenzyl alcohol. Reaction R05442. No gene is listed for this step.
5. 2-Methylbenzyl alcohol <=> 2-Methylbenzaldehyde. 2-Methylbenzyl alcohol + NAD+ <=> 2-Methylbenzaldehyde + NADH + H+ (R05348, EC 1.1.1.90). Catalysed by aryl-alcohol dehydrogenase: AC20117_13010.
6. 2-Methylbenzaldehyde <=> o-Toluate. 2-Methylbenzaldehyde + NADP+ + H2O <=> o-Toluate + NADPH + H+ (R05663, EC 1.2.1.28). Catalysed by benzaldehyde dehydrogenase (NAD): AC20117_09240.
7. New starting compound: m-Xylene <=> 3-Methylbenzyl alcohol. Reaction R05443. No gene is listed for this step.
8. 3-Methylbenzyl alcohol <=> 3-Methylbenzaldehyde. 3-Methylbenzyl alcohol + NAD+ <=> 3-Methylbenzaldehyde + NADH + H+ (R05347, EC 1.1.1.90). Catalysed by aryl-alcohol dehydrogenase: AC20117_13010.
9. 3-Methylbenzaldehyde <=> m-Methylbenzoate. 3-Methylbenzaldehyde + NADP+ + H2O <=> m-Methylbenzoate + NADPH + H+ (R05664, EC 1.2.1.28). Catalysed by benzaldehyde dehydrogenase (NAD): AC20117_09240.

Lysine degradation, bacteria, L-lysine => glutarate => succinate/acetyl-CoA (module M00957, partly present):
1. L-Lysine <=> 5-Aminopentanamide. L-Lysine + Oxygen <=> 5-Aminopentanamide + CO2 + H2O (R00449, EC 1.13.12.2). Catalysed by lysine 2-monooxygenase: AC20117_05745.
2. 5-Aminopentanamide <=> 5-Aminopentanoate. Reaction R02273. No gene is listed for this step.
3. 5-Aminopentanoate <=> 5-Oxopentanoate. 5-Aminopentanoate + 2-Oxoglutarate <=> 5-Oxopentanoate + L-Glutamate (R02274, EC 2.6.1.48). Catalysed by 4-aminobutyrate aminotransferase / (S)-3-amino-2-methylpropionate transaminase / 5-aminovalerate transaminase: AC20117_02145, AC20117_12315.
4. 5-Oxopentanoate <=> Glutarate. 5-Oxopentanoate + NAD+ + H2O <=> Glutarate + NADH + H+ (R02401, EC 1.2.1.20). Catalysed by succinate-semialdehyde dehydrogenase / glutarate-semialdehyde dehydrogenase: AC20117_03800, AC20117_04240, AC20117_04420, AC20117_06695, AC20117_12390, AC20117_14090.
5. Glutarate + 2-Oxoglutarate <=> (S)-2-Hydroxyglutarate + Succinate. Reaction R12216. No gene is listed for this step.
6. (S)-2-Hydroxyglutarate <=> 2-Oxoglutarate. (S)-2-Hydroxyglutarate + Quinone <=> 2-Oxoglutarate + Hydroquinone (R12217, EC 1.1.5.13). Catalysed by (S)-2-hydroxyglutarate dehydrogenase: AC20117_12260.
7. From the product of step 4: Glutarate <=> Glutaryl-CoA. Reaction R13035. No gene is listed for this step.
8. Glutaryl-CoA <=> Crotonoyl-CoA. Glutaryl-CoA + Electron-transferring flavoprotein <=> Crotonoyl-CoA + Reduced electron-transferring flavoprotein + CO2 (R02488, EC 1.3.8.6). Catalysed by glutaryl-CoA dehydrogenase: AC20117_03885, AC20117_05240, AC20117_06900, AC20117_09920, AC20117_12235, AC20117_12310.
9. Crotonoyl-CoA <=> (S)-3-Hydroxybutanoyl-CoA. Reaction R03026. No gene is listed for this step.
10. (S)-3-Hydroxybutanoyl-CoA <=> Acetoacetyl-CoA. Reaction R01975. No gene is listed for this step.
11. Acetoacetyl-CoA <=> Acetyl-CoA. 2 Acetyl-CoA <=> CoA + Acetoacetyl-CoA (R00238, EC 2.3.1.16, 2.3.1.9). Catalysed by acetyl-CoA C-acetyltransferase: AC20117_01675, AC20117_04710, AC20117_06905, AC20117_18460; acetyl-CoA acyltransferase: AC20117_17700.

Semi-phosphorylative Entner-Doudoroff pathway, gluconate => glycerate-3P (module M00308, partly present):
1. D-Gluconic acid <=> 2-Dehydro-3-deoxy-D-gluconate. Reaction R01538. No gene is listed for this step.
2. 2-Dehydro-3-deoxy-D-gluconate <=> 2-Dehydro-3-deoxy-6-phospho-D-gluconate. ATP + 2-Dehydro-3-deoxy-D-gluconate <=> ADP + 2-Dehydro-3-deoxy-6-phospho-D-gluconate (R01541, EC 2.7.1.45). Catalysed by 2-dehydro-3-deoxygluconokinase: AC20117_04470, AC20117_11095.
3. 2-Dehydro-3-deoxy-6-phospho-D-gluconate <=> D-Glyceraldehyde 3-phosphate + Pyruvate (R05605, EC 4.1.2.14). Catalysed by 2-dehydro-3-deoxyphosphogluconate aldolase / (4S)-4-hydroxy-2-oxoglutarate aldolase: AC20117_04465, AC20117_11090.
4. D-Glyceraldehyde 3-phosphate <=> 3-Phospho-D-glyceroyl phosphate. Reaction R01061 (AC20117_04110, AC20117_18200, AC20117_19890), as in step 3 of module M00165.
5. 3-Phospho-D-glyceroyl phosphate <=> 3-Phospho-D-glycerate. Reaction R01512 (AC20117_18205), as in step 2 of module M00165.

Assimilatory sulfate reduction, sulfate => H2S (module M00176, partly present):
1. Sulfate <=> Adenylyl sulfate. ATP + Sulfate <=> Diphosphate + Adenylyl sulfate (R00529, EC 2.7.7.4). Catalysed by sulfate adenylyltransferase subunit 1: AC20117_02190; sulfate adenylyltransferase subunit 2: AC20117_02195.
2. Adenylyl sulfate <=> 3'-Phosphoadenylyl sulfate. Reaction R00509. No gene is listed for this step.
3. 3'-Phosphoadenylyl sulfate <=> Sulfite. Thioredoxin + 3'-Phosphoadenylyl sulfate <=> Thioredoxin disulfide + Sulfite + Adenosine 3',5'-bisphosphate (R02021, EC 1.8.4.8). Catalysed by phosphoadenosine phosphosulfate reductase: AC20117_02200.
4. Sulfite <=> Hydrogen sulfide. Hydrogen sulfide + 6 Oxidized ferredoxin + 3 H2O <=> Sulfite + 6 Reduced ferredoxin + 6 H+ (R00859, EC 1.8.7.1). Catalysed by sulfite reductase (ferredoxin): AC20117_02205.

Dissimilatory nitrate reduction, nitrate => ammonia (module M00530, partly present):
1. Nitrate <=> Nitrite. Nitrite + Acceptor + H2O <=> Nitrate + Reduced acceptor (R00798, EC 1.7.99.-). Catalysed by assimilatory nitrate reductase electron transfer subunit: AC20117_05355; nitrate reductase / nitrite oxidoreductase, alpha subunit: AC20117_07135; assimilatory nitrate reductase catalytic subunit: AC20117_05350; nitrate reductase gamma subunit: AC20117_07120. Alternatively: Nitrate + Hydroquinone <=> Nitrite + Quinone + H2O (R09497, EC 1.7.5.1). Catalysed by nitrate reductase / nitrite oxidoreductase, alpha subunit: AC20117_07135; nitrate reductase gamma subunit: AC20117_07120.
2. Nitrite <=> Ammonia. Ammonia + 3 NAD+ + 2 H2O <=> Nitrite + 3 NADH + 3 H+ (R00787, EC 1.7.1.15). Catalysed by nitrite reductase (NADH) large subunit: AC20117_15925; nitrite reductase (NADH) small subunit: AC20117_15930.

Catechol ortho-cleavage, catechol => 3-oxoadipate (module M00568, partly present):
1. Catechol <=> cis,cis-Muconate. Catechol + Oxygen <=> cis,cis-Muconate (R00817, EC 1.13.11.1). Catalysed by catechol 1,2-dioxygenase: AC20117_04965, AC20117_12965.
2. cis,cis-Muconate <=> (S)-5-Oxo-2,5-dihydrofuran-2-acetate. Reaction R06989. No gene is listed for this step.
3. (S)-5-Oxo-2,5-dihydrofuran-2-acetate <=> 2-Oxo-2,3-dihydrofuran-5-acetate (R06990, EC 5.3.3.4). Catalysed by muconolactone D-isomerase: AC20117_04995.
4. 2-Oxo-2,3-dihydrofuran-5-acetate <=> 3-Oxoadipate. 2-Oxo-2,3-dihydrofuran-5-acetate + H2O <=> 3-Oxoadipate (R02991, EC 3.1.1.24). Catalysed by 3-oxoadipate enol-lactonase: AC20117_01635.

Toluene degradation, toluene => benzoate (module M00538, partly present):
1. Toluene <=> Benzyl alcohol. Reaction R02550. No gene is listed for this step.
2. Benzyl alcohol <=> Benzaldehyde. Benzyl alcohol + NAD+ <=> Benzaldehyde + NADH + H+ (R01763, EC 1.1.1.90). Catalysed by aryl-alcohol dehydrogenase: AC20117_13010.
3. Benzaldehyde <=> Benzoate. Benzaldehyde + NAD+ + H2O <=> Benzoate + NADH + H+ (R01419, EC 1.2.1.28). Catalysed by benzaldehyde dehydrogenase (NAD): AC20117_09240.

Further reactions:
  Acetyl-CoA <=> Malonyl-CoA. ATP + Acetyl-CoA + HCO3- <=> ADP + Orthophosphate + Malonyl-CoA (R00742, EC 6.4.1.2). Catalysed by acetyl-CoA/propionyl-CoA/long-chain acyl-CoA carboxylase, biotin carboxylase, biotin carboxyl carrier protein: AC20117_06515, AC20117_16000.
  Propanoyl-CoA <=> (S)-Methylmalonyl-CoA. ATP + Propanoyl-CoA + HCO3- <=> ADP + Orthophosphate + (S)-Methylmalonyl-CoA (R01859, EC 6.4.1.3). Catalysed by acetyl-CoA/propionyl-CoA/long-chain acyl-CoA carboxylase, biotin carboxylase, biotin carboxyl carrier protein: AC20117_06515, AC20117_16000; propionyl-CoA/long-chain acyl-CoA carboxylase carboxyl transferase subunit: AC20117_16055.
  Catechol <=> 2-Hydroxymuconate semialdehyde. Catechol + Oxygen <=> 2-Hydroxymuconate semialdehyde (R00816, EC 1.13.11.2). Catalysed by catechol 2,3-dioxygenase: AC20117_20080.
  2-Hydroxymuconate <=> gamma-Oxalocrotonate (R03966, EC 5.3.2.6). Catalysed by 4-oxalocrotonate tautomerase: AC20117_09670.
  4-Methylcatechol <=> 2-Hydroxy-5-methyl-cis,cis-muconic semialdehyde. 4-Methylcatechol + Oxygen <=> 2-Hydroxy-5-methyl-cis,cis-muconic semialdehyde (R05295, EC 1.13.11.2). Catalysed by catechol 2,3-dioxygenase: AC20117_20080.
  2-Hydroxy-5-methyl-cis,cis-muconate <=> 2-Oxo-5-methyl-cis-muconate (R05389, EC 5.3.2.6). Catalysed by 4-oxalocrotonate tautomerase: AC20117_09670.
  Oxaloacetate + Acetyl-CoA <=> Citrate. Citrate + CoA <=> Acetyl-CoA + H2O + Oxaloacetate (R00351, EC 2.3.3.1, 2.3.3.5). Catalysed by citrate synthase: AC20117_00725; 2-methylcitrate synthase: AC20117_17080.
  Isocitrate <=> Oxalosuccinate. Isocitrate + NADP+ <=> Oxalosuccinate + NADPH + H+ (R01899, EC 1.1.1.42). Catalysed by isocitrate dehydrogenase: AC20117_13475.
  Oxalosuccinate <=> 2-Oxoglutarate. Oxalosuccinate <=> 2-Oxoglutarate + CO2 (R00268, EC 1.1.1.42). Catalysed by isocitrate dehydrogenase: AC20117_13475.
  2-Oxoglutarate <=> L-Glutamate. L-Glutamate + NADP+ + H2O <=> 2-Oxoglutarate + Ammonia + NADPH + H+ (R00248, EC 1.4.1.13, 1.4.1.3, 1.4.1.4). Catalysed by glutamate dehydrogenase (NAD(P)+): AC20117_13150; glutamate dehydrogenase (NADP+): AC20117_02555; glutamate synthase (NADPH) large chain: AC20117_17925; glutamate synthase (NADPH) small chain: gltD (AC20117_17930).
  Glycine <=> L-Serine. 5,10-Methylenetetrahydrofolate + Glycine + H2O <=> Tetrahydrofolate + L-Serine (R00945, EC 2.1.2.1). Catalysed by glycine hydroxymethyltransferase: AC20117_09560, AC20117_10975, AC20117_13585.
  L-Serine <=> Hydroxypyruvate. L-Serine + Glyoxylate <=> Hydroxypyruvate + Glycine (R00588, EC 2.6.1.45). Catalysed by alanine-glyoxylate transaminase / serine-glyoxylate transaminase / serine-pyruvate transaminase: AC20117_14055.
  Hydroxypyruvate <=> D-Glycerate. D-Glycerate + NAD+ <=> Hydroxypyruvate + NADH + H+ (R01388, EC 1.1.1.26, 1.1.1.81). Catalysed by glyoxylate reductase: AC20117_04085; glyoxylate/hydroxypyruvate/2-ketogluconate reductase: AC20117_04830.
